Cardiolipin Biosynthesis CL(20:2(11Z,14Z)/20:5(5Z,8Z,11Z,14Z,17Z)/20:3(11Z,14Z,17Z)/22:6(4Z,7Z,10Z,13Z,16Z,19Z)) (SMP0337538)

Organism: Mus musculus
Category: Metabolite Pathway / Metabolic

Description:
Cardiolipin (CL) is an important component of the inner mitochondrial membrane where it constitutes about 20% of the total lipid composition. It is essential for the optimal function of numerous enzymes that are involved in mitochondrial energy metabolism (Wikipedia). Cardiolipin biosynthesis occurs mainly in the mitochondria, but there also exists an alternative synthesis route for CDP-diacylglycerol that takes place in the endoplasmic reticulum. This second route may supplement this pathway. All membrane-localized enzymes are coloured dark green in the image. First, dihydroxyacetone phosphate (or glycerone phosphate) from glycolysis is used by the cytosolic enzyme glycerol-3-phosphate dehydrogenase [NAD(+)] to synthesize sn-glycerol 3-phosphate. Second, the mitochondrial outer membrane enzyme glycerol-3-phosphate acyltransferase esterifies an acyl-group to the sn-1 position of sn-glycerol 3-phosphate to form 1-acyl-sn-glycerol 3-phosphate (lysophosphatidic acid or LPA). Third, the enzyme 1-acyl-sn-glycerol-3-phosphate acyltransferase converts LPA into phosphatidic acid (PA or 1,2-diacyl-sn-glycerol 3-phosphate) by esterifying an acyl-group to the sn-2 position of the glycerol backbone. PA is then transferred to the inner mitochondrial membrane to continue cardiolipin synthesis. Fourth, magnesium-dependent phosphatidate cytidylyltransferase catalyzes the conversion of PA into CDP-diacylglycerol. Fifth, CDP-diacylglycerol--glycerol-3-phosphate 3-phosphatidyltransferase synthesizes phosphatidylglycerophosphate (PGP). Sixth, phosphatidylglycerophosphatase and protein-tyrosine phosphatase dephosphorylates PGP to form phosphatidylglycerol (PG). Last, cardiolipin synthase catalyzes the synthesis of cardiolipin by transferring a phosphatidyl group from a second CDP-diacylglycerol to PG. It requires a divalent metal cation cofactor.

References:
PMID 3027100, PMID 3755721, PMID 3015943, PMID 1721057, PMID 16682971, PMID 16141072